aspartate synthesis in an organism or community that the file does not name
Subsystem of ArabidopsisCoreModel (emilpaulitz/PCM), a genome-scale metabolic model of an organism or community that the file does not name. It holds 4 reactions and 8 genes.

1. Asp aminotransferase (AspAT_c), EC 2.6.1.1
   Oxaloacetate + L-Glutamate ⇌ 2-Oxoglutarate + L-Aspartate  (cytosol)
   Genes: ACS12 or ACS10 or ASP4 or ASP2
   KEGG R00355

2. Asp aminotransferase (AspAT_m), EC 2.6.1.1
   Oxaloacetate + L-Glutamate ⇌ 2-Oxoglutarate + L-Aspartate  (mitochondrion)
   Genes: ASP3 or ASP1
   KEGG R00355

3. Asp aminotransferase (AspAT_p), EC 2.6.1.1
   L-Glutamate + Oxaloacetate ⇌ 2-Oxoglutarate + L-Aspartate  (peroxisome)
   Genes: ASP3
   KEGG R00355

4. Asnase_c, EC 3.5.1.1
   H2O + L-Asparagine → L-Aspartate + Ammonia  (cytosol)
   Genes: At5g08100 and At3g16150
   KEGG R00485